Cardiolipin Biosynthesis CL(10:0/i-19:0/i-22:0/i-22:0) (SMP0182284)

Organism: Homo sapiens
Category: Metabolite Pathway / Metabolic

Summary
Cardiolipin (CL) is an important component of the inner mitochondrial membrane where it constitutes about 20% of the total lipid composition. It is essential for the optimal function of numerous enzymes that are involved in mitochondrial energy metabolism (Wikipedia). Cardiolipin biosynthesis occurs mainly in the mitochondria, but there also exists an alternative synthesis route for CDP-diacylglycerol that takes place in the endoplasmic reticulum. This second route may supplement this pathway. All membrane-localized enzymes are coloured dark green in the image. First, dihydroxyacetone phosphate (or glycerone phosphate) from glycolysis is used by the cytosolic enzyme glycerol-3-phosphate dehydrogenase [NAD(+)] to synthesize sn-glycerol 3-phosphate. Second, the mitochondrial outer membrane enzyme glycerol-3-phosphate acyltransferase esterifies an acyl-group to the sn-1 position of sn-glycerol 3-phosphate to form 1-acyl-sn-glycerol 3-phosphate (lysophosphatidic acid or LPA). Third, the enzyme 1-acyl-sn-glycerol-3-phosphate acyltransferase converts LPA into phosphatidic acid (PA or 1,2-diacyl-sn-glycerol 3-phosphate) by esterifying an acyl-group to the sn-2 position of the glycerol backbone. PA is then transferred to the inner mitochondrial membrane to continue cardiolipin synthesis. Fourth, magnesium-dependent phosphatidate cytidylyltransferase catalyzes the conversion of PA into CDP-diacylglycerol. Fifth, CDP-diacylglycerol--glycerol-3-phosphate 3-phosphatidyltransferase synthesizes phosphatidylglycerophosphate (PGP). Sixth, phosphatidylglycerophosphatase and protein-tyrosine phosphatase dephosphorylates PGP to form phosphatidylglycerol (PG). Last, cardiolipin synthase catalyzes the synthesis of cardiolipin by transferring a phosphatidyl group from a second CDP-diacylglycerol to PG. It requires a divalent metal cation cofactor.

Proteins
Glycerol-3-phosphate dehydrogenase [NAD(+)], cytoplasmic (GPD1, P21695); 1-Acyl-sn-glycerol-3-phosphate acyltransferase epsilon (AGPAT5, Q9NUQ2); Phosphatidate cytidylyltransferase 2 (CDS2, O95674); CDP-diacylglycerol--glycerol-3-phosphate 3-phosphatidyltransferase, mitochondrial (PGS1, Q32NB8); Phosphatidylglycerophosphatase and protein-tyrosine phosphatase 1 (PTPMT1, Q8WUK0); Cardiolipin synthase (CRLS1, Q9UJA2); Glycerol-3-phosphate acyltransferase

Genes in the diagram
GPAM

Metabolites
CDP-DG(i-22:0/i-22:0); Coenzyme A; Cytidine monophosphate; Cytidine triphosphate; Decanoyl-CoA; Dihydroxyacetone phosphate; Glycerol 3-phosphate; Hydrogen Ion; Isononadecanoyl-CoA; LysoPA(10:0/0:0); NAD; NADH; PA(10:0/i-19:0); PG(16:0/16:0); PGP(10:0/i-19:0); Phosphate; Pyrophosphate; Water

Reactions among these elements
1. Dihydroxyacetone phosphate + NADH => Glycerol 3-phosphate + NAD; catalyst: Glycerol-3-phosphate dehydrogenase [NAD(+)], cytoplasmic (GPD1)
2. Decanoyl-CoA + Glycerol 3-phosphate => Coenzyme A + LysoPA(10:0/0:0); catalyst: Glycerol-3-phosphate acyltransferase (GPAM), glycerol-3-phosphate acyltransferase
3. LysoPA(10:0/0:0) + Isononadecanoyl-CoA => Coenzyme A + PA(10:0/i-19:0); catalyst: 1-Acyl-sn-glycerol-3-phosphate acyltransferase epsilon

References
PMID 16678169, PMID 21173190, PMID 22409430, PMID 18238778, PMID 16460752, PMID 24549054, PMID 7772607, PMID 14702039, PMID 17974005